AGORA2 Salmonella enterica subsp enterica serovar Agona str SH08SF124: Vitamin B12 metabolism
Organism: Salmonella enterica subsp enterica serovar Agona str SH08SF124
36 reactions and 30 genes.

- ATP + Cobinamide + proton ⇌ Adenosyl cobinamide + triphosphate(5-) in the cytosol. Cobinamide adenyltransferase (EC 2.5.1.17), encoded by F514_RS35250. MetaNetX MNXR81868.
- Adenosyl cobinamide + ATP → Adenosyl cobinamide phosphate + ADP + proton in the cytosol. Adenosyl cobinamide kinase (EC 2.7.1.156), encoded by F514_RS40060 or (F514_RS26795 or WP_000951827.1). MetaNetX MNXR81559.
- Adenosyl cobinamide phosphate + GTP + proton → Adenosine-GDP-cobinamide + Diphosphate in the cytosol. Adenosyl cobinamide phosphate guanyltransferase (EC 2.7.1.156), encoded by 1262652.4.3176_35.peg. MetaNetX MNXR356.
- Adenosine-GDP-cobinamide + N1-(alpha-D-ribosyl)-5,6-dimethylbenzimidazole → Adenosylcobalamin + GMP + proton in the cytosol. Adenosylcobalamin 5-phosphate synthase (EC 3.1.3.73), encoded by 1262652.4.3175_37.peg. MetaNetX MNXR81563.
- Adenosyl cobinamide + GTP → Adenosyl cobinamide phosphate + GDP + proton in the cytosol. Adenosyl cobinamide kinase (GTP) (EC 2.7.1.156), encoded by F514_RS40060 or (WP_000951827.1 or F514_RS26795). MetaNetX MNXR85460.
- 2 Cob(I)alamin + proton + Nicotinamide adenine dinucleotide ⇌ 2 Cob(II)alamin + Nicotinamide adenine dinucleotide - reduced in the cytosol. NADH cobIIalamin oxidoreductase (EC 1.16.1.4), encoded by F514_RS40235. MetaNetX MNXR84736.
- S-Adenosyl-L-methionine + cobalt-precorrin 3 → S-Adenosyl-L-homocysteine + cobalt-precorrin 4 in the cytosol. precorrin-3B C17-methyltransferase (EC 2.1.1.131), encoded by 1262652.4.3185_9.peg or 1262652.4.3186_9.peg. MetaNetX MNXR68567.
- S-Adenosyl-L-methionine + Precorrin 1 ⇌ S-Adenosyl-L-homocysteine + dihydrosirohydrochlorin in the cytosol. S adenosyl L methionine precorrin 1 C methyltransferase, encoded by F514_RS27085. MetaNetX MNXR6043.
- S-Adenosyl-L-methionine + Uroporphyrinogen III ⇌ S-Adenosyl-L-homocysteine + proton + Precorrin 1 in the cytosol. S adenosyl L methionine uroporphyrinogen III C methyltransferase, encoded by F514_RS27085. MetaNetX MNXR5475.
- S-Adenosyl-L-methionine + dihydrosirohydrochlorin → S-Adenosyl-L-homocysteine + proton + Precorrin 3 A in the cytosol. precorrin-2 C20-methyltransferase (EC 2.1.1.130), encoded by 1262652.4.3182.peg. MetaNetX MNXR4115.
- dihydrosirohydrochlorin + Nicotinamide adenine dinucleotide → proton + Nicotinamide adenine dinucleotide - reduced + sirohydrochlorin in the cytosol. sirohydrochlorin dehydrogenase (NAD) (EC 1.3.1.76, 2.1.1.107), encoded by 1262652.4.442_1.peg or 1262652.4.442_1.peg. MetaNetX MNXR69898.
- Co2+ + sirohydrochlorin → cobalt-precorrin 2 + proton in the cytosol. sirohydrochlorin cobaltochelatase, irreversible (EC 4.99.1.3), encoded by 1262652.4.3183_3.peg. MetaNetX MNXR85382.
- Fe2+ + sirohydrochlorin → 3 proton + Siroheme in the cytosol. sirohydrochlorin ferrochelatase (EC 2.1.1.107, 1.3.1.76, 4.99.1.4), encoded by F514_RS40095 or F514_RS27085. MetaNetX MNXR69900.
- S-Adenosyl-L-methionine + cobalt-precorrin 4 → S-Adenosyl-L-homocysteine + cobalt-precorrin 5 + proton in the cytosol. precorrin-4 C11-methyltransferase (EC 2.1.1.133), no gene assigned. MetaNetX MNXR68568.
- S-Adenosyl-L-methionine + cobalt-precorrin 5 + Water → Acetaldehyde + S-Adenosyl-L-homocysteine + cobalt-precorrin 6 + proton in the cytosol. precorrin-5 C1-methyltransferase (EC 2.1.1.-), no gene assigned. MetaNetX MNXR68569.
- cobalt-precorrin 6 + proton + Nicotinamide adenine dinucleotide phosphate - reduced → cobalt-dihydro-precorrin 6 + Nicotinamide adenine dinucleotide phosphate in the cytosol. precorrin-6A reductase (EC 1.3.1.54), encoded by 1262652.4.3184_15.peg. MetaNetX MNXR82030.
- 2 S-Adenosyl-L-methionine + cobalt-dihydro-precorrin 6 → 2 S-Adenosyl-L-homocysteine + Carbon dioxide + cobalt-precorrin 8 + proton in the cytosol. precorrin-6Y C5,15-methyltransferase (decarboxylating) (EC 2.1.1.132), encoded by 1262652.4.3189.peg. MetaNetX MNXR71639.
- cobalt-precorrin 8 ⇌ Cobyrinate in the cytosol. precorrin-8X methylmutase (EC 5.4.1.2), encoded by 1262652.4.3191_24.peg. MetaNetX MNXR82041.
- 2 ATP + Cobyrinate + 2 L-glutamine + Water → 2 ADP + Cob(II)yrinate a,c diamide + 2 L-glutamate + proton + Diphosphate in the cytosol. Cob(II)yrinate a,c-diamide synthase (glutamine-hydrolysing) (EC 6.3.1.-), encoded by 1262652.4.3193_27.peg. MetaNetX MNXR82083.
- 2 Cob(II)yrinate a,c diamide + Nicotinamide adenine dinucleotide - reduced → 2 Cob(I)yrinate a,c diamide + proton + Nicotinamide adenine dinucleotide in the cytosol. cob(II)yrinic acid a,c-diamide reductase (EC 1.16.8.1), no gene assigned. MetaNetX MNXR71302.
- ATP + Cob(I)yrinate a,c diamide + proton → Adenosyl cobyrinate diamide + triphosphate(5-) in the cytosol. cob(I)yrinic acid a,c-diamide adenosyltransferase (EC 2.5.1.17), encoded by 1262652.4.2165_31.peg or 1262652.4.3208_31.peg. MetaNetX MNXR82082.
- Adenosyl cobyrinate diamide + 4 ATP + 4 L-glutamine + 4 Water → adenosyl-cobyric acid + 4 ADP + 4 L-glutamate + 4 proton + 4 hydrogenphosphate in the cytosol. adenosylcobyric acid synthase (glutamine-hydrolysing) (EC 6.3.5.10), encoded by 1262652.4.3177.peg. MetaNetX MNXR81554.
- adenosyl-cobyric acid + 1-Aminopropan-2-ol + ATP → Adenosyl cobinamide + ADP + proton + hydrogenphosphate in the cytosol. adenosylcobinamide-phosphate synthase (EC 6.3.1.10), encoded by 1262652.4.1617.peg. MetaNetX MNXR81553.
- adenosyl-cobyric acid + D-1-Aminopropan-2-ol O-phosphate + ATP → Adenosyl cobinamide phosphate + ADP + proton + hydrogenphosphate in the cytosol. adenosylcobinamide-phosphate synthase (EC 6.3.1.10), encoded by 1262652.4.3192.peg. MetaNetX MNXR469.
- S-Adenosyl-L-methionine + Cobalt-precorrin-5b → S-Adenosyl-L-homocysteine + cobalt-precorrin 6 in the cytosol. Precorrin-5 C1-methyltransferase, step 2, encoded by 1262652.4.3190_13.peg. MetaNetX MNXR71638.
- 2 S-Adenosyl-L-methionine + Coproporphyrinogen III → 2 Carbon dioxide + 2 5-Deoxyadenosine + 2 L-methionine + Protoporphyrinogen IX in the cytosol. Oxygen Independent coproporphyrinogen-III oxidase (EC 1.3.99.22), encoded by F514_RS26160. MetaNetX MNXR1273.
- 3 Fumarate + Protoporphyrinogen IX → Protoporphyrin + 3 Succinate in the cytosol. protoporphyrinogen oxidase (anaerobic) (EC 1.3.3.4), encoded by F514_RS27700. MetaNetX MNXR69778.
- ATP + L-threonine → ADP + proton + L-Threonine O-3-phosphate in the cytosol. L threonine kinase (EC 2.7.1.177), no gene assigned. MetaNetX MNXR27465.
- proton + L-Threonine O-3-phosphate → D-1-Aminopropan-2-ol O-phosphate + Carbon dioxide in the cytosol. threonine-phosphate decarboxylase (EC 4.1.1.81), encoded by 1262652.4.3018.peg. MetaNetX MNXR5061.
- S-Adenosyl-L-methionine + Precorrin 3B → S-Adenosyl-L-homocysteine + 3 proton + Precorrin 4 in the cytosol. precorrin-3B C17-methyltransferase (EC 2.1.1.131), encoded by 1262652.4.3185_9.peg or 1262652.4.3186_9.peg. MetaNetX MNXR4114.
- S-Adenosyl-L-methionine + Precorrin 4 → S-Adenosyl-L-homocysteine + proton + Precorrin 5 in the cytosol. precorrin-4 C11-methyltransferase (EC 2.1.1.133), encoded by 1262652.4.3187.peg. MetaNetX MNXR4113.
- proton + Nicotinamide adenine dinucleotide phosphate - reduced + Precorrin 6A → Nicotinamide adenine dinucleotide phosphate + Precorrin 6B in the cytosol. precorrin-6A reductase (EC 1.3.1.54), encoded by 1262652.4.3184_15.peg. MetaNetX MNXR83575.
- 2 S-Adenosyl-L-methionine + Precorrin 6B → 2 S-Adenosyl-L-homocysteine + Carbon dioxide + 2 proton + Precorrin 8 in the cytosol. precorrin-6Y C5,15-methyltransferase (decarboxylating) (EC 2.1.1.132), encoded by 1262652.4.3188_17.peg. MetaNetX MNXR82040.
- proton + Precorrin 8 → Hydrogenobyrinate in the cytosol. precorrin-8X methylmutase (EC 5.4.1.2), encoded by 1262652.4.3191_24.peg. MetaNetX MNXR83577.
- 2 ATP + 2 L-glutamine + Water + Hydrogenobyrinate → 2 ADP + 2 L-glutamate + proton + Hydrogenobyrinate a,c diamide + Diphosphate in the cytosol. Hydrogenobyrinate  <=> Hydrogenobyrinate a,c diamide (EC 6.3.5.9, 6.3.5.11), encoded by 1262652.4.3193_27.peg. MetaNetX MNXR69835.
- N1-(5-Phospho-alpha-D-ribosyl)-5,6-dimethylbenzimidazole + Water → hydrogenphosphate + N1-(alpha-D-ribosyl)-5,6-dimethylbenzimidazole in the cytosol. alpha-ribazole 5-phosphate phosphatase (EC 3.1.3.-), encoded by F514_RS39300. MetaNetX MNXR4671.